A KEGG organism pathway
Organism: Acidilobus saccharovorans (Prokaryotes > Archaea > Thermoproteota > Acidilobus)
Derived from the reference map by orthology, which does not show that the pathway is active here.
Only part of this genome's gene assignments is listed here.

Reaction sequence 1
(1) Glycerone phosphate <=> D-Glyceraldehyde 3-phosphate. D-Glyceraldehyde 3-phosphate <=> Glycerone phosphate (R01015, EC 5.3.1.1). Catalysed by triosephosphate isomerase (TIM): ASAC_1230.
(2) D-Glyceraldehyde 3-phosphate <=> 3-Phospho-D-glyceroyl phosphate. D-Glyceraldehyde 3-phosphate + Orthophosphate + NAD+ <=> 3-Phospho-D-glyceroyl phosphate + NADH + H+ (R01061, EC 1.2.1.59). Catalysed by glyceraldehyde-3-phosphate dehydrogenase (NAD(P)+) (phosphorylating): ASAC_0892. Alternatively: D-Glyceraldehyde 3-phosphate + Orthophosphate + NADP+ <=> 3-Phospho-D-glyceroyl phosphate + NADPH + H+ (R01063, EC 1.2.1.59). Catalysed by glyceraldehyde-3-phosphate dehydrogenase (NAD(P)+) (phosphorylating): ASAC_0892.
(3) 3-Phospho-D-glyceroyl phosphate <=> 3-Phospho-D-glycerate. ATP + 3-Phospho-D-glycerate <=> ADP + 3-Phospho-D-glyceroyl phosphate (R01512, EC 2.7.2.3). Catalysed by phosphoglycerate kinase: ASAC_0891, ASAC_1387.
  Alternative to steps 2-3: D-Glyceraldehyde 3-phosphate => 3-Phospho-D-glycerate. D-Glyceraldehyde 3-phosphate + H2O + 2 Oxidized ferredoxin <=> 3-Phospho-D-glycerate + 2 H+ + 2 Reduced ferredoxin (R07159, EC 1.2.7.6). Catalysed by glyceraldehyde-3-phosphate dehydrogenase (ferredoxin): ASAC_0245.
(4) 3-Phospho-D-glycerate <=> 2-Phospho-D-glycerate. 2-Phospho-D-glycerate <=> 3-Phospho-D-glycerate (R01518, EC 5.4.2.11, 5.4.2.12). Catalysed by 2,3-bisphosphoglycerate-dependent phosphoglycerate mutase: ASAC_1494; 2,3-bisphosphoglycerate-independent phosphoglycerate mutase: ASAC_1099.
(5) 2-Phospho-D-glycerate <=> Phosphoenolpyruvate. 2-Phospho-D-glycerate <=> Phosphoenolpyruvate + H2O (R00658, EC 4.2.1.11). Catalysed by enolase 1/2/3: ASAC_0832.
(6) Phosphoenolpyruvate => Pyruvate. ATP + Pyruvate <=> ADP + Phosphoenolpyruvate (R00200, EC 2.7.1.40). Catalysed by pyruvate kinase: ASAC_0880.

Reaction sequence 2 (genes listed for only part of it)
(1) Acetyl-CoA + Oxaloacetate <=> Citrate. Citrate + CoA <=> Acetyl-CoA + H2O + Oxaloacetate (R00351, EC 2.3.3.5). Catalysed by 2-methylcitrate synthase: ASAC_0871.
(2) Citrate => Isocitrate. Citrate <=> cis-Aconitate + H2O (R01325, EC 4.2.1.3). Catalysed by aconitate hydratase: ASAC_1330. Then: Isocitrate <=> cis-Aconitate + H2O (R01900, EC 4.2.1.3). Catalysed by aconitate hydratase: ASAC_1330. Alternatively: Citrate <=> Isocitrate (R01324, EC 4.2.1.3). Catalysed by aconitate hydratase: ASAC_1330.
(3) Isocitrate => 2-Oxoglutarate. Isocitrate + NADP+ <=> Oxalosuccinate + NADPH + H+ (R01899, EC 1.1.1.42). Catalysed by isocitrate dehydrogenase: ASAC_0817. Then: Oxalosuccinate <=> 2-Oxoglutarate + CO2 (R00268, EC 1.1.1.42). Catalysed by isocitrate dehydrogenase: ASAC_0817. Alternatively: Isocitrate + NADP+ <=> 2-Oxoglutarate + CO2 + NADPH + H+ (R00267, EC 1.1.1.42). Catalysed by isocitrate dehydrogenase: ASAC_0817.
(4) 2-Oxoglutarate + Enzyme N6-(lipoyl)lysine => [Dihydrolipoyllysine-residue succinyltransferase] S-succinyldihydrolipoyllysine. Reaction R00621 then R03316 or R01700.
(5) [Dihydrolipoyllysine-residue succinyltransferase] S-succinyldihydrolipoyllysine => Succinyl-CoA + Enzyme N6-(dihydrolipoyl)lysine. Reaction R02570.
(6) Enzyme N6-(dihydrolipoyl)lysine => Enzyme N6-(lipoyl)lysine. Enzyme N6-(dihydrolipoyl)lysine + NAD+ <=> Enzyme N6-(lipoyl)lysine + NADH + H+ (R07618, EC 1.8.1.4). Catalysed by dihydrolipoyl dehydrogenase: ASAC_1063, ASAC_1371.
  Alternative to steps 4-5: 2-Oxoglutarate <=> Succinyl-CoA. 2 Reduced ferredoxin + Succinyl-CoA + CO2 + 2 H+ <=> 2 Oxidized ferredoxin + 2-Oxoglutarate + CoA (R01197, EC 1.2.7.11, 1.2.7.3). Catalysed by 2-oxoglutarate/2-oxoacid ferredoxin oxidoreductase subunit alpha: ASAC_0875, ASAC_1291; 2-oxoglutarate/2-oxoacid ferredoxin oxidoreductase subunit beta: ASAC_0874, ASAC_1292.
(7) Succinyl-CoA <=> Succinate. ATP + Succinate + CoA <=> ADP + Orthophosphate + Succinyl-CoA (R00405, EC 6.2.1.5). Catalysed by succinyl-CoA synthetase alpha subunit: ASAC_1072; succinyl-CoA synthetase beta subunit: ASAC_1073.
(8) Succinate <=> Fumarate. Quinone + Succinate <=> Hydroquinone + Fumarate (R02164, EC 1.3.5.1). Catalysed by succinate dehydrogenase flavoprotein subunit: ASAC_1443; succinate dehydrogenase iron-sulfur subunit: ASAC_1440; succinate dehydrogenase cytochrome b subunit: ASAC_1442; succinate dehydrogenase membrane anchor subunit: ASAC_1441.
(9) Fumarate <=> (S)-Malate. (S)-Malate <=> Fumarate + H2O (R01082, EC 4.2.1.2). Catalysed by fumarate hydratase subunit alpha: ASAC_1277; fumarate hydratase subunit beta: ASAC_1278; fumarate hydratase, class II: ASAC_0537.
(10) (S)-Malate <=> Oxaloacetate. (S)-Malate + NAD+ <=> Oxaloacetate + NADH + H+ (R00342, EC 1.1.1.37). Catalysed by malate dehydrogenase: ASAC_0288.

Reaction sequence 3 (genes listed for only part of it)
(1) Oxaloacetate + Propanoyl-CoA <=> 2-Methylcitrate. 2-Methylcitrate + CoA <=> Propanoyl-CoA + Oxaloacetate + H2O (R00931, EC 2.3.3.5). Catalysed by 2-methylcitrate synthase: ASAC_0871.
(2) 2-Methylcitrate => 2-Methyl-trans-aconitate. Reaction R11263.
(3) 2-Methyl-trans-aconitate => (Z)-But-2-ene-1,2,3-tricarboxylate. Reaction R11264.
  Alternative to steps 2-3: 2-Methylcitrate => (Z)-But-2-ene-1,2,3-tricarboxylate. 2-Methylcitrate <=> (Z)-But-2-ene-1,2,3-tricarboxylate + H2O (R04424, EC 4.2.1.79). Catalysed by 2-methylcitrate dehydratase: ASAC_1025.
(4) (Z)-But-2-ene-1,2,3-tricarboxylate <=> (2S,3R)-3-Hydroxybutane-1,2,3-tricarboxylate. (2S,3R)-3-Hydroxybutane-1,2,3-tricarboxylate <=> (Z)-But-2-ene-1,2,3-tricarboxylate + H2O (R04425, EC 4.2.1.99). Catalysed by aconitate hydratase A / 2-methylisocitrate dehydratase: ASAC_1330.
(5) (2S,3R)-3-Hydroxybutane-1,2,3-tricarboxylate <=> Succinate. (2S,3R)-3-Hydroxybutane-1,2,3-tricarboxylate <=> Pyruvate + Succinate (R00409, EC 4.1.3.30). Catalysed by methylisocitrate lyase: ASAC_1190.
(6) Succinate <=> Fumarate. Reaction R02164 (ASAC_1443, ASAC_1440, ASAC_1442, ASAC_1441), as in step 8 of reaction sequence 2.
(7) Fumarate <=> (S)-Malate. Reaction R01082 (ASAC_1277, ASAC_1278, ASAC_0537), as in step 9 of reaction sequence 2.
(8) (S)-Malate <=> Oxaloacetate. Reaction R00342 (ASAC_0288), as in step 10 of reaction sequence 2.

Reaction sequence 4
(1) Glycine + Lipoylprotein <=> [Protein]-S8-aminomethyldihydrolipoyllysine + CO2 (R03425, EC 1.4.4.2). Catalysed by glycine cleavage system P protein (glycine dehydrogenase) subunit 1: ASAC_0353; glycine cleavage system P protein (glycine dehydrogenase) subunit 2: ASAC_0352.
(2) [Protein]-S8-aminomethyldihydrolipoyllysine + Tetrahydrofolate <=> Dihydrolipoylprotein + 5,10-Methylenetetrahydrofolate + Ammonia (R04125, EC 2.1.2.10). Catalysed by glycine cleavage system T protein (aminomethyltransferase): ASAC_0569.
(3) Dihydrolipoylprotein => Lipoylprotein. Dihydrolipoylprotein + NAD+ <=> Lipoylprotein + NADH + H+ (R03815, EC 1.8.1.4). Catalysed by dihydrolipoyl dehydrogenase: ASAC_1063, ASAC_1371.
(4) From the substrate of step 2: Glycine + Tetrahydrofolate => Ammonia + 5,10-Methylenetetrahydrofolate. Glycine + Tetrahydrofolate + NAD+ <=> 5,10-Methylenetetrahydrofolate + Ammonia + CO2 + NADH + H+ (R01221, EC 1.4.1.27). Catalysed by glycine cleavage system P protein (glycine dehydrogenase) subunit 1: ASAC_0353; glycine cleavage system P protein (glycine dehydrogenase) subunit 2: ASAC_0352; dihydrolipoyl dehydrogenase: ASAC_1063, ASAC_1371; glycine cleavage system T protein (aminomethyltransferase): ASAC_0569; glycine cleavage system H protein: ASAC_1445.

Reaction sequence 5
(1) D-Fructose 6-phosphate <=> D-arabino-Hex-3-ulose 6-phosphate. D-arabino-Hex-3-ulose 6-phosphate <=> D-Fructose 6-phosphate (R05339, EC 5.3.1.27). Catalysed by 6-phospho-3-hexuloisomerase: ASAC_0446.
(2) D-arabino-Hex-3-ulose 6-phosphate <=> D-Ribulose 5-phosphate. D-Ribulose 5-phosphate + Formaldehyde <=> D-arabino-Hex-3-ulose 6-phosphate (R05338, EC 4.1.2.43). Catalysed by 3-hexulose-6-phosphate synthase: ASAC_0959.
(3) D-Ribulose 5-phosphate <=> D-Ribose 5-phosphate. D-Ribose 5-phosphate <=> D-Ribulose 5-phosphate (R01056, EC 5.3.1.6). Catalysed by ribose 5-phosphate isomerase A: ASAC_1049.

Reaction sequence 6 (genes listed for only part of it)
(1) alpha-D-Glucose => alpha-D-Glucose 6-phosphate. ATP + alpha-D-Glucose <=> ADP + alpha-D-Glucose 6-phosphate (R01786, EC 2.7.1.2). Catalysed by glucokinase: ASAC_0878.
(2) alpha-D-Glucose 6-phosphate <=> D-Fructose 6-phosphate (R13199, EC 5.3.1.9). Catalysed by glucose/mannose-6-phosphate isomerase: ASAC_1207.
(3) D-Fructose 6-phosphate => D-Fructose 1,6-bisphosphate. Reaction R00756 or R05805.
(4) D-Fructose 1,6-bisphosphate <=> Glycerone phosphate + D-Glyceraldehyde 3-phosphate (R01068, EC 4.1.2.13). Catalysed by fructose 1,6-bisphosphate aldolase/phosphatase: ASAC_1229; fructose-bisphosphate aldolase, class I: ASAC_0029.
(5) Glycerone phosphate <=> D-Glyceraldehyde 3-phosphate. Reaction R01015 (ASAC_1230), as in step 1 of reaction sequence 1.
(6) D-Glyceraldehyde 3-phosphate <=> 3-Phospho-D-glyceroyl phosphate. Reaction R01061 (ASAC_0892), as in step 2 of reaction sequence 1. Alternatively: Reaction R01063 (ASAC_0892), as in step 2 of reaction sequence 1.
(7) 3-Phospho-D-glyceroyl phosphate <=> 3-Phospho-D-glycerate. Reaction R01512 (ASAC_0891, ASAC_1387), as in step 3 of reaction sequence 1.
  Alternative to steps 6-7: D-Glyceraldehyde 3-phosphate => 3-Phospho-D-glycerate. Reaction R07159 (ASAC_0245), as in the alternative to steps 2-3 of reaction sequence 1.
(8) 3-Phospho-D-glycerate <=> 2-Phospho-D-glycerate. Reaction R01518 (ASAC_1494, ASAC_1099), as in step 4 of reaction sequence 1.
(9) 2-Phospho-D-glycerate <=> Phosphoenolpyruvate. Reaction R00658 (ASAC_0832), as in step 5 of reaction sequence 1.
(10) Phosphoenolpyruvate => Pyruvate. Reaction R00200 (ASAC_0880), as in step 6 of reaction sequence 1.

Reaction sequence 7 (genes listed for only part of it)
(1) Acetyl-CoA <=> Pyruvate. 2 Reduced ferredoxin + Acetyl-CoA + CO2 + 2 H+ <=> 2 Oxidized ferredoxin + Pyruvate + CoA (R01196, EC 1.2.7.1, 1.2.7.11). Catalysed by pyruvate ferredoxin oxidoreductase alpha subunit: ASAC_0098, ASAC_1054; pyruvate ferredoxin oxidoreductase beta subunit: ASAC_0099, ASAC_1053; pyruvate ferredoxin oxidoreductase delta subunit: ASAC_0097, ASAC_1055; pyruvate ferredoxin oxidoreductase gamma subunit: ASAC_0096, ASAC_1056; 2-oxoglutarate/2-oxoacid ferredoxin oxidoreductase subunit alpha: ASAC_0875, ASAC_1291; 2-oxoglutarate/2-oxoacid ferredoxin oxidoreductase subunit beta: ASAC_0874, ASAC_1292.
(2) Pyruvate => Phosphoenolpyruvate. Reaction R00199.
(3) Phosphoenolpyruvate => Oxaloacetate. Reaction R00345.
(4) Oxaloacetate <=> (S)-Malate. Reaction R00342 (ASAC_0288), as in step 10 of reaction sequence 2.
(5) (S)-Malate <=> Fumarate. Reaction R01082 (ASAC_1277, ASAC_1278, ASAC_0537), as in step 9 of reaction sequence 2.
(6) Fumarate <=> Succinate. Reaction R02164 (ASAC_1443, ASAC_1440, ASAC_1442, ASAC_1441), as in step 8 of reaction sequence 2.
(7) Succinate <=> Succinyl-CoA. Reaction R00405 (ASAC_1072, ASAC_1073), as in step 7 of reaction sequence 2.
(8) Succinyl-CoA => Succinate semialdehyde. Reaction R09280.
(9) Succinate semialdehyde <=> 4-Hydroxybutanoic acid. Reaction R09281.
(10) 4-Hydroxybutanoic acid => 4-Hydroxybutyryl-CoA. Reaction R09279.
(11) 4-Hydroxybutyryl-CoA <=> Crotonoyl-CoA. Reaction R10782.
(12) Crotonoyl-CoA <=> (S)-3-Hydroxybutanoyl-CoA. (S)-3-Hydroxybutanoyl-CoA <=> Crotonoyl-CoA + H2O (R03026, EC 4.2.1.17). Catalysed by enoyl-CoA hydratase / 3-hydroxyacyl-CoA dehydrogenase: ASAC_1031.
(13) (S)-3-Hydroxybutanoyl-CoA <=> Acetoacetyl-CoA. (S)-3-Hydroxybutanoyl-CoA + NAD+ <=> Acetoacetyl-CoA + NADH + H+ (R01975, EC 1.1.1.35). Catalysed by enoyl-CoA hydratase / 3-hydroxyacyl-CoA dehydrogenase: ASAC_1031.
(14) Acetoacetyl-CoA <=> Acetyl-CoA. 2 Acetyl-CoA <=> CoA + Acetoacetyl-CoA (R00238, EC 2.3.1.9). Catalysed by acetyl-CoA C-acetyltransferase: ASAC_0026, ASAC_0321, ASAC_1036, ASAC_1261, ASAC_1262.

Further reactions
  (R)-Methylmalonyl-CoA <=> Succinyl-CoA (R00833, EC 5.4.99.2). Catalysed by methylmalonyl-CoA mutase, N-terminal domain: ASAC_1077; methylmalonyl-CoA mutase, C-terminal domain: ASAC_1078.
  D-Fructose 1,6-bisphosphate => D-Fructose 6-phosphate. D-Fructose 1,6-bisphosphate + H2O <=> D-Fructose 6-phosphate + Orthophosphate (R00762, EC 3.1.3.11). Catalysed by fructose 1,6-bisphosphate aldolase/phosphatase: ASAC_1229.
  D-Erythrose 4-phosphate + Glycerone phosphate => Sedoheptulose 1,7-bisphosphate. Sedoheptulose 1,7-bisphosphate <=> Glycerone phosphate + D-Erythrose 4-phosphate (R01829, EC 4.1.2.13). Catalysed by fructose-bisphosphate aldolase, class I: ASAC_0029.
  Pyruvate => Phosphoenolpyruvate. ATP + Pyruvate + Orthophosphate <=> AMP + Phosphoenolpyruvate + Diphosphate (R00206, EC 2.7.9.1). Catalysed by pyruvate, orthophosphate dikinase: ASAC_0739.
  Glycine => L-Serine. 5,10-Methylenetetrahydrofolate + Glycine + H2O <=> Tetrahydrofolate + L-Serine (R00945, EC 2.1.2.1). Catalysed by glycine hydroxymethyltransferase: ASAC_1235.
  D-Glycerate => 2-Phospho-D-glycerate. D-Glycerate + ATP <=> 2-Phospho-D-glycerate + ADP (R08572, EC 2.7.1.165). Catalysed by glycerate 2-kinase: ASAC_1021.
  (S)-Malate <=> Pyruvate. (S)-Malate + NAD+ <=> Pyruvate + CO2 + NADH + H+ (R00214, EC 1.1.1.38). Catalysed by malate dehydrogenase (oxaloacetate-decarboxylating): ASAC_0512, ASAC_0978.
  Acetate => Acetyl-CoA. ATP + Acetate + CoA <=> AMP + Diphosphate + Acetyl-CoA (R00235, EC 6.2.1.1). Catalysed by acetyl-CoA synthetase: ASAC_0539, ASAC_0597, ASAC_0997, ASAC_1260.
  CO2 <=> CO. CO + H2O + 2 Oxidized ferredoxin <=> CO2 + 2 Reduced ferredoxin + 2 H+ (R07157, EC 1.2.7.4). Catalysed by anaerobic carbon-monoxide dehydrogenase iron sulfur subunit: ASAC_0693.
  O-Phospho-L-serine => L-Serine. O-Phospho-L-serine + H2O <=> L-Serine + Orthophosphate (R00582, EC 3.1.3.3). Catalysed by phosphoserine phosphatase: ASAC_0818.
  D-Ribose 5-phosphate <=> 5-Phospho-alpha-D-ribose 1-diphosphate. ATP + D-Ribose 5-phosphate <=> AMP + 5-Phospho-alpha-D-ribose 1-diphosphate (R01049, EC 2.7.6.1). Catalysed by ribose-phosphate pyrophosphokinase: ASAC_1066.
  2-Oxoglutarate <=> L-Glutamate. L-Glutamate + NADP+ + H2O <=> 2-Oxoglutarate + Ammonia + NADPH + H+ (R00248, EC 1.4.1.3). Catalysed by glutamate dehydrogenase (NAD(P)+): ASAC_1304.
  D-Glyceraldehyde => D-Glycerate. D-Glyceraldehyde + H2O + Oxidized ferredoxin <=> D-Glycerate + H+ + Reduced ferredoxin (R08571, EC 1.2.7.5). Catalysed by aldehyde:ferredoxin oxidoreductase: ASAC_0698, ASAC_0762, ASAC_1249, ASAC_1295.
  Pyruvate => Acetyl-CoA. Pyruvate + CoA + NAD+ <=> Acetyl-CoA + CO2 + NADH + H+ (R00209, EC 1.2.1.104). Catalysed by dihydrolipoyl dehydrogenase: ASAC_1063, ASAC_1371.
  D-Glyceraldehyde 3-phosphate => 3-Phospho-D-glycerate. D-Glyceraldehyde 3-phosphate + NADP+ + H2O <=> 3-Phospho-D-glycerate + NADPH + H+ (R01058, EC 1.2.1.90). Catalysed by glyceraldehyde-3-phosphate dehydrogenase [NAD(P)+]: ASAC_1423.
  D-Glyceraldehyde 3-phosphate => 3-Phospho-D-glycerate. D-Glyceraldehyde 3-phosphate + NAD+ + H2O <=> 3-Phospho-D-glycerate + NADH + H+ (R10860, EC 1.2.1.90). Catalysed by glyceraldehyde-3-phosphate dehydrogenase [NAD(P)+]: ASAC_1423.
  2-Oxoglutarate => Succinyl-CoA. 2-Oxoglutarate + CoA + NAD+ <=> Succinyl-CoA + CO2 + NADH + H+ (R08549, EC 1.2.1.105). Catalysed by dihydrolipoyl dehydrogenase: ASAC_1063, ASAC_1371.
  alpha-D-Glucose 6-phosphate <=> beta-D-Fructose 6-phosphate (R02740, EC 5.3.1.9). Catalysed by glucose/mannose-6-phosphate isomerase: ASAC_1207.
  L-Serine => Ammonia + Pyruvate. L-Serine <=> Pyruvate + Ammonia (R00220, EC 4.3.1.19). Catalysed by threonine dehydratase: ASAC_1316.
  Ammonia => Carbamoyl phosphate. ATP + Ammonia + HCO3- <=> ADP + Carbamoyl phosphate + H2O (R00150, EC 2.7.2.2). Catalysed by carbamate kinase: ASAC_0311.
  Formate => CO2. Formate + NAD+ <=> H+ + CO2 + NADH (R00519, EC 1.17.1.9). Catalysed by formate dehydrogenase major subunit: ASAC_0614, ASAC_1397.

This pathway is Carbon metabolism - Acidilobus saccharovorans.
KEGG pathway asc01200
Class: Pathway map

Carbon metabolism is the most basic aspect of life. This map presents an overall view of central carbon metabolism, where the number of carbons is shown for each compound denoted by a circle, excluding a cofactor (CoA, CoM, THF, or THMPT) that is replaced by an asterisk. The map contains carbon utilization pathways of glycolysis (map00010), pentose phosphate pathway (map00030), and citrate cycle (map00020), and six known carbon fixation pathways (map00710 and map00720) as well as some pathways of methane metabolism (map00680). The six carbon fixation pathways are: (1) reductive pentose phosphate cycle (Calvin cycle) in plants and cyanobacteria that perform oxygenic photosynthesis, (2) reductive citrate cycle in photosynthetic green sulfur bacteria and some chemolithoautotrophs, (3) 3-hydroxypropionate bi-cycle in photosynthetic green nonsulfur bacteria, two variants of 4-hydroxybutyrate pathways in Crenarchaeota called (4) hydroxypropionate-hydroxybutyrate cycle and (5) dicarboxylate-hydroxybutyrate cycle, and (6) reductive acetyl-CoA pathway in methanogenic bacteria.

Modules complete in this genome
  Citrate cycle, first carbon oxidation, oxaloacetate => 2-oxoglutarate (M00010)
  Citrate cycle, second carbon oxidation, 2-oxoglutarate => oxaloacetate (M00011)
  Glycolysis, core module involving three-carbon compounds (M00002)
  PRPP biosynthesis, ribose-5P => PRPP (M00005)
  Citrate cycle (TCA cycle, Krebs cycle) (M00009)
  Glycine cleavage system (M00621)
  Pentose phosphate pathway, archaea, fructose-6P => ribose-5P (M00580)
  Pyruvate oxidation, pyruvate => acetyl-CoA (M00307)
  Methylcitrate cycle (M00982)
